Metabolic pathways - Pseudomonas ogarae F113 (part 4 of 11)
KEGG pathway pfe01100
Organism: Pseudomonas ogarae F113 (Prokaryotes > Bacteria > other Gammaproteobacteria > Pseudomonas)
Projected from a reference pathway through KEGG orthologs, so not all of it need apply to this organism.

[UDP-MurNAc biosynthesis, Fru-6P => UDP-MurNAc (module M00995, complete in this genome)]
1. D-Fructose 6-phosphate <=> D-Glucosamine 6-phosphate. L-Glutamine + D-Fructose 6-phosphate <=> L-Glutamate + D-Glucosamine 6-phosphate (R00768, EC 2.6.1.16). Catalysed by glutamine---fructose-6-phosphate transaminase (isomerizing): glmS (PSF113_5904).
2. D-Glucosamine 6-phosphate <=> alpha-D-Glucosamine 1-phosphate. alpha-D-Glucosamine 1-phosphate <=> D-Glucosamine 6-phosphate (R02060, EC 5.4.2.10). Catalysed by phosphoglucosamine mutase: glmM (PSF113_0864).
3. alpha-D-Glucosamine 1-phosphate <=> N-Acetyl-alpha-D-glucosamine 1-phosphate. Acetyl-CoA + alpha-D-Glucosamine 1-phosphate <=> CoA + N-Acetyl-alpha-D-glucosamine 1-phosphate (R05332, EC 2.3.1.157). Catalysed by bifunctional UDP-N-acetylglucosamine pyrophosphorylase / glucosamine-1-phosphate N-acetyltransferase: glmU (PSF113_5906).
4. N-Acetyl-alpha-D-glucosamine 1-phosphate <=> UDP-N-acetyl-alpha-D-glucosamine. UTP + N-Acetyl-alpha-D-glucosamine 1-phosphate <=> Diphosphate + UDP-N-acetyl-alpha-D-glucosamine (R00416, EC 2.7.7.23). Catalysed by bifunctional UDP-N-acetylglucosamine pyrophosphorylase / glucosamine-1-phosphate N-acetyltransferase: glmU.
5. UDP-N-acetyl-alpha-D-glucosamine <=> UDP-N-acetyl-3-(1-carboxyvinyl)-D-glucosamine. Phosphoenolpyruvate + UDP-N-acetyl-alpha-D-glucosamine <=> UDP-N-acetyl-3-(1-carboxyvinyl)-D-glucosamine + Orthophosphate (R00660, EC 2.5.1.7). Catalysed by UDP-N-acetylglucosamine 1-carboxyvinyltransferase: murA (PSF113_0954).
6. UDP-N-acetyl-3-(1-carboxyvinyl)-D-glucosamine <=> UDP-N-acetylmuramate. UDP-N-acetylmuramate + NAD+ <=> UDP-N-acetyl-3-(1-carboxyvinyl)-D-glucosamine + NADH + H+ (R03191, EC 1.3.1.98). Catalysed by UDP-N-acetylmuramate dehydrogenase: PSF113_4161. Alternatively: UDP-N-acetylmuramate + NADP+ <=> UDP-N-acetyl-3-(1-carboxyvinyl)-D-glucosamine + NADPH + H+ (R03192, EC 1.3.1.98). Catalysed by UDP-N-acetylmuramate dehydrogenase: PSF113_4161.

[Tryptophan biosynthesis, chorismate => tryptophan (module M00023, complete in this genome)]
1. Chorismate <=> Anthranilate. Chorismate + Ammonia <=> Anthranilate + Pyruvate + H2O (R00985, EC 4.1.3.27). Catalysed by anthranilate synthase component I: PSF113_3593, trpE (PSF113_5340); anthranilate synthase component II: PSF113_3592, trpG (PSF113_5338). Alternatively: Chorismate + L-Glutamine <=> Anthranilate + Pyruvate + L-Glutamate (R00986, EC 4.1.3.27). Catalysed by anthranilate synthase component I: PSF113_3593, trpE; anthranilate synthase component II: PSF113_3592, trpG.
2. Anthranilate <=> N-(5-Phospho-D-ribosyl)anthranilate. N-(5-Phospho-D-ribosyl)anthranilate + Diphosphate <=> Anthranilate + 5-Phospho-alpha-D-ribose 1-diphosphate (R01073, EC 2.4.2.18). Catalysed by anthranilate phosphoribosyltransferase: trpD (PSF113_5337).
3. N-(5-Phospho-D-ribosyl)anthranilate <=> 1-(2-Carboxyphenylamino)-1-deoxy-D-ribulose 5-phosphate (R03509, EC 5.3.1.24). Catalysed by phosphoribosylanthranilate isomerase: PSF113_1912.
4. 1-(2-Carboxyphenylamino)-1-deoxy-D-ribulose 5-phosphate <=> Indoleglycerol phosphate. 1-(2-Carboxyphenylamino)-1-deoxy-D-ribulose 5-phosphate <=> Indoleglycerol phosphate + CO2 + H2O (R03508, EC 4.1.1.48). Catalysed by indole-3-glycerol phosphate synthase: trpC (PSF113_5336).
5. Indoleglycerol phosphate <=> L-Tryptophan. L-Serine + Indoleglycerol phosphate <=> L-Tryptophan + D-Glyceraldehyde 3-phosphate + H2O (R02722, EC 4.2.1.20). Catalysed by tryptophan synthase alpha chain: trpA (PSF113_0140); tryptophan synthase beta chain: trpB (PSF113_0139).

[Ornithine biosynthesis, glutamate => ornithine (module M00028, complete in this genome)]
1. L-Glutamate <=> N-Acetyl-L-glutamate. Acetyl-CoA + L-Glutamate <=> CoA + N-Acetyl-L-glutamate (R00259, EC 2.3.1.1). Catalysed by glutamate N-acetyltransferase / amino-acid N-acetyltransferase: argJ (PSF113_4635); amino-acid N-acetyltransferase: PSF113_5645.
2. N-Acetyl-L-glutamate <=> N-Acetyl-L-glutamate 5-phosphate. ATP + N-Acetyl-L-glutamate <=> ADP + N-Acetyl-L-glutamate 5-phosphate (R02649, EC 2.7.2.8). Catalysed by acetylglutamate kinase: argB (PSF113_5763).
3. N-Acetyl-L-glutamate 5-phosphate <=> N-Acetyl-L-glutamate 5-semialdehyde. N-Acetyl-L-glutamate 5-semialdehyde + Orthophosphate + NADP+ <=> N-Acetyl-L-glutamate 5-phosphate + NADPH + H+ (R03443, EC 1.2.1.38). Catalysed by N-acetyl-gamma-glutamyl-phosphate reductase: PSF113_3141, argC (PSF113_5326).
4. N-Acetyl-L-glutamate 5-semialdehyde <=> N-Acetylornithine. N-Acetylornithine + 2-Oxoglutarate <=> N-Acetyl-L-glutamate 5-semialdehyde + L-Glutamate (R02283, EC 2.6.1.11). Catalysed by acetylornithine/N-succinyldiaminopimelate aminotransferase: PSF113_4825.
5. N-Acetylornithine <=> L-Ornithine. N-Acetylornithine + H2O <=> Acetate + L-Ornithine (R00669, EC 3.5.1.16). Catalysed by acetylornithine deacetylase: PSF113_2245, PSF113_2905, PSF113_3813, argE (PSF113_5646). Alternatively: N-Acetylornithine + L-Glutamate <=> L-Ornithine + N-Acetyl-L-glutamate (R02282, EC 2.3.1.35). Catalysed by glutamate N-acetyltransferase / amino-acid N-acetyltransferase: argJ.

[Pyrimidine degradation, uracil => beta-alanine, thymine => 3-aminoisobutanoate (module M00046, complete in this genome)]
1. Uracil <=> 5,6-Dihydrouracil. 5,6-Dihydrouracil + NAD+ <=> Uracil + NADH + H+ (R00977, EC 1.3.1.1). Catalysed by dihydropyrimidine dehydrogenase (NAD+) subunit PreT: PSF113_2359; dihydropyrimidine dehydrogenase (NAD+) subunit PreA: PSF113_2358.
2. 5,6-Dihydrouracil <=> 3-Ureidopropionate. 5,6-Dihydrouracil + H2O <=> 3-Ureidopropionate (R02269, EC 3.5.2.2). Catalysed by dihydropyrimidinase: dht (PSF113_2360).
3. 3-Ureidopropionate <=> beta-Alanine. 3-Ureidopropionate + H2O <=> beta-Alanine + CO2 + Ammonia (R00905, EC 3.5.1.6). Catalysed by beta-ureidopropionase / N-carbamoyl-L-amino-acid hydrolase: PSF113_2362.
4. New starting compound: Thymine <=> (R)-5,6-Dihydrothymine. (R)-5,6-Dihydrothymine + NAD+ <=> Thymine + NADH + H+ (R11026, EC 1.3.1.1). Catalysed by dihydropyrimidine dehydrogenase (NAD+) subunit PreT: PSF113_2359; dihydropyrimidine dehydrogenase (NAD+) subunit PreA: PSF113_2358.
5. (R)-5,6-Dihydrothymine <=> (R)-3-Ureidoisobutyrate. (R)-5,6-Dihydrothymine + H2O <=> (R)-3-Ureidoisobutyrate (R03055, EC 3.5.2.2). Catalysed by dihydropyrimidinase: dht.
6. (R)-3-Ureidoisobutyrate <=> (R)-3-Amino-2-methylpropanoate. (R)-3-Ureidoisobutyrate + H2O <=> (R)-3-Amino-2-methylpropanoate + CO2 + Ammonia (R04666, EC 3.5.1.6). Catalysed by beta-ureidopropionase / N-carbamoyl-L-amino-acid hydrolase: PSF113_2362.

[Denitrification, nitrate => nitrogen (module M00529, complete in this genome)]
1. Nitrate <=> Nitrite. Nitrite + Acceptor + H2O <=> Nitrate + Reduced acceptor (R00798, EC 1.7.99.-). Catalysed by nitrate reductase / nitrite oxidoreductase, alpha subunit: narG (PSF113_3779); nitrate reductase / nitrite oxidoreductase, beta subunit: narH (PSF113_3780); assimilatory nitrate reductase catalytic subunit: PSF113_1771; nitrate reductase gamma subunit: narI (PSF113_3782); nitrate reductase (cytochrome): napA (PSF113_3042); nitrate reductase (cytochrome), electron transfer subunit: napB (PSF113_3041).
* Alternative to step 1: Nitrate <=> Nitrite. 2 Ferrocytochrome + Nitrate <=> 2 Ferricytochrome + Nitrite + H2O (R03071, EC 1.9.6.1). Catalysed by nitrate reductase (cytochrome): napA.
2. Nitrite <=> Nitric oxide. Nitric oxide + H2O + Ferricytochrome c <=> Nitrite + Ferrocytochrome c + H+ (R00783, EC 1.7.2.1). Catalysed by nitrite reductase (NO-forming) / hydroxylamine reductase: nirS (PSF113_3754). Alternatively: Nitric oxide + H2O + Oxidized azurin <=> Nitrite + Reduced azurin + H+ (R00785, EC 1.7.2.1). Catalysed by nitrite reductase (NO-forming) / hydroxylamine reductase: nirS.
3. Nitric oxide <=> Nitrous oxide. 2 Nitric oxide + 2 Ferrocytochrome c + 2 H+ <=> Nitrous oxide + 2 Ferricytochrome c + H2O (R00294, EC 1.7.2.5). Catalysed by nitric oxide reductase subunit C: norC2 (PSF113_3432), norC1 (PSF113_3758); nitric oxide reductase subunit B: norB2 (PSF113_3431), norB1 (PSF113_3759).
4. Nitrous oxide <=> Nitrogen. Nitrogen + 2 Ferricytochrome c + H2O <=> Nitrous oxide + 2 Ferrocytochrome c + 2 H+ (R02804, EC 1.7.2.4). Catalysed by nitrous-oxide reductase: nosZ (PSF113_2997), PSF113_3423.

[Pyrimidine deoxyribonucleotide biosynthesis, UDP => dTTP (module M00938, complete in this genome)]
1. UDP <=> dUDP. Reaction R02018 (nrdA, nrdB), as in step 7 of module M00053.
2. dUDP <=> dUTP. Reaction R02331 (PSF113_1019), as in step 8 of module M00053.
3. dUTP <=> dUMP. dUTP + H2O <=> dUMP + Diphosphate (R02100, EC 3.6.1.23). Catalysed by dUTP diphosphatase: dut (PSF113_5761).
4. dUMP <=> dTMP. dUMP + 5,10-Methylenetetrahydrofolate <=> Dihydrofolate + dTMP (R02101, EC 2.1.1.45). Catalysed by thymidylate synthase: thyA (PSF113_0243).
5. dTMP <=> dTDP. ATP + dTMP <=> ADP + dTDP (R02094, EC 2.7.4.9). Catalysed by dTMP kinase: PSF113_4142.
6. dTDP <=> dTTP. ATP + dTDP <=> ADP + dTTP (R02093, EC 2.7.4.6). Catalysed by nucleoside-diphosphate kinase: PSF113_1019.

[Adenine ribonucleotide degradation, AMP => Urate (module M00958, complete in this genome)]
1. AMP <=> IMP. Reaction R00181. No gene is listed for this step.
2. IMP <=> Inosine. IMP + H2O <=> Inosine + Orthophosphate (R01126, EC 3.1.3.5, 3.1.3.-). Catalysed by 5'-nucleotidase: PSF113_1690; 5'/3'-nucleotidase: surE (PSF113_1161); GMP/IMP 5'-nucleotidase: PSF113_0300.
3. From the substrate of step 1: AMP <=> Adenosine. AMP + H2O <=> Adenosine + Orthophosphate (R00183, EC 3.1.3.5). Catalysed by 5'-nucleotidase: PSF113_1690; 5'/3'-nucleotidase: surE.
4. Adenosine <=> Inosine. Adenosine + H2O <=> Inosine + Ammonia (R01560, EC 3.5.4.4). Catalysed by purine-nucleoside/S-methyl-5'-thioadenosine phosphorylase / adenosine deaminase: PSF113_5023.
5. Inosine <=> Hypoxanthine. Inosine + Orthophosphate <=> Hypoxanthine + alpha-D-Ribose 1-phosphate (R01863, EC 2.4.2.1). Catalysed by purine-nucleoside/S-methyl-5'-thioadenosine phosphorylase / adenosine deaminase: PSF113_5023; purine/pyrimidine-nucleoside phosphorylase: PSF113_1740.
6. Hypoxanthine <=> Xanthine. Hypoxanthine + NAD+ + H2O <=> Xanthine + NADH + H+ (R01768, EC 1.17.1.4). Catalysed by xanthine dehydrogenase YagR molybdenum-binding subunit: yagR (PSF113_5084); xanthine dehydrogenase YagS FAD-binding subunit: yagS (PSF113_5085); xanthine dehydrogenase large subunit: PSF113_4031; xanthine dehydrogenase YagT iron-sulfur-binding subunit: yagT (PSF113_5086).
7. Xanthine <=> Urate. Xanthine + NAD+ + H2O <=> Urate + NADH + H+ (R02103, EC 1.17.1.4). Catalysed by xanthine dehydrogenase YagR molybdenum-binding subunit: yagR; xanthine dehydrogenase YagS FAD-binding subunit: yagS; xanthine dehydrogenase large subunit: PSF113_4031; xanthine dehydrogenase YagT iron-sulfur-binding subunit: yagT.

[Guanine ribonucleotide biosynthesis, IMP => GDP,GTP (module M00050, complete in this genome)]
1. IMP <=> Xanthosine 5'-phosphate. IMP + NAD+ + H2O <=> Xanthosine 5'-phosphate + NADH + H+ (R01130, EC 1.1.1.205). Catalysed by IMP dehydrogenase: PSF113_1036.
2. Xanthosine 5'-phosphate <=> GMP. ATP + Xanthosine 5'-phosphate + Ammonia <=> AMP + Diphosphate + GMP (R01230, EC 6.3.5.2). Catalysed by GMP synthase (glutamine-hydrolysing): guaA (PSF113_1037). Alternatively: ATP + Xanthosine 5'-phosphate + L-Glutamine + H2O <=> AMP + Diphosphate + GMP + L-Glutamate (R01231, EC 6.3.5.2). Catalysed by GMP synthase (glutamine-hydrolysing): guaA.
3. GMP <=> GDP. ATP + GMP <=> ADP + GDP (R00332, EC 2.7.4.8). Catalysed by guanylate kinase: gmK (PSF113_5770).
4. GDP <=> GTP. ATP + GDP <=> ADP + GTP (R00330, EC 2.7.4.6). Catalysed by nucleoside-diphosphate kinase: PSF113_1019.

[Pyrimidine ribonucleotide biosynthesis, UMP => UDP/UTP,CDP/CTP (module M00052, complete in this genome)]
1. UMP <=> UDP. ATP + UMP <=> ADP + UDP (R00158, EC 2.7.4.22). Catalysed by uridylate kinase: pyrH (PSF113_1135).
2. UDP <=> UTP. ATP + UDP <=> ADP + UTP (R00156, EC 2.7.4.6). Catalysed by nucleoside-diphosphate kinase: PSF113_1019.
3. UTP <=> CTP. ATP + UTP + Ammonia <=> ADP + Orthophosphate + CTP (R00571, EC 6.3.4.2). Catalysed by CTP synthase: pyrG (PSF113_1151). Alternatively: ATP + UTP + L-Glutamine + H2O <=> ADP + Orthophosphate + CTP + L-Glutamate (R00573, EC 6.3.4.2). Catalysed by CTP synthase: pyrG.
4. CTP <=> CDP. ATP + CDP <=> ADP + CTP (R00570, EC 2.7.4.6). Catalysed by nucleoside-diphosphate kinase: PSF113_1019.

[Tyrosine degradation, tyrosine => homogentisate (module M00044, complete in this genome)]
1. L-Tyrosine <=> 3-(4-Hydroxyphenyl)pyruvate. L-Tyrosine + 2-Oxoglutarate <=> 3-(4-Hydroxyphenyl)pyruvate + L-Glutamate (R00734, EC 2.6.1.1, 2.6.1.57, 2.6.1.9). Catalysed by aspartate aminotransferase: PSF113_1527; histidinol-phosphate aminotransferase: PSF113_0957, PSF113_1639; aromatic-amino-acid transaminase: PSF113_1890.
2. 3-(4-Hydroxyphenyl)pyruvate <=> Homogentisate. 3-(4-Hydroxyphenyl)pyruvate + Oxygen <=> Homogentisate + CO2 (R02521, EC 1.13.11.27). Catalysed by 4-hydroxyphenylpyruvate dioxygenase: PSF113_2322.
3. Homogentisate <=> 4-Maleylacetoacetate. Homogentisate + Oxygen <=> 4-Maleylacetoacetate (R02519, EC 1.13.11.5). Catalysed by homogentisate 1,2-dioxygenase: PSF113_4862.
4. 4-Maleylacetoacetate <=> 4-Fumarylacetoacetate (R03181, EC 5.2.1.2). Catalysed by maleylacetoacetate isomerase: PSF113_4860.
5. 4-Fumarylacetoacetate <=> Acetoacetate + Fumarate. Acetoacetate + Fumarate <=> 4-Fumarylacetoacetate + H2O (R01364, EC 3.7.1.2). Catalysed by fumarylacetoacetase: PSF113_4861; fumarylacetoacetate (FAA) hydrolase: PSF113_0828.

[Histidine degradation, histidine => N-formiminoglutamate => glutamate (module M00045, complete in this genome)]
1. L-Histidine <=> Urocanate. L-Histidine <=> Urocanate + Ammonia (R01168, EC 4.3.1.3). Catalysed by histidine ammonia-lyase: PSF113_0385, hutH (PSF113_0386), PSF113_0469.
2. Urocanate <=> 4-Imidazolone-5-propanoate. 4-Imidazolone-5-propanoate <=> Urocanate + H2O (R02914, EC 4.2.1.49). Catalysed by urocanate hydratase: hutU (PSF113_0380).
3. 4-Imidazolone-5-propanoate <=> N-Formimino-L-glutamate. 4-Imidazolone-5-propanoate + H2O <=> N-Formimino-L-glutamate (R02288, EC 3.5.2.7). Catalysed by imidazolonepropionase: hutI (PSF113_0387).
4. N-Formimino-L-glutamate <=> N-Formyl-L-glutamate. N-Formimino-L-glutamate + H2O <=> N-Formyl-L-glutamate + Ammonia (R02286, EC 3.5.3.13). Catalysed by formimidoylglutamate deiminase: PSF113_0377.
5. N-Formyl-L-glutamate <=> L-Glutamate. N-Formyl-L-glutamate + H2O <=> Formate + L-Glutamate (R00525, EC 3.5.1.68). Catalysed by N-formylglutamate deformylase: hutG (PSF113_0388).

[NAD biosynthesis, aspartate => quinolinate => NAD (module M00115, complete in this genome)]
1. L-Aspartate <=> Iminoaspartate. L-Aspartate + Oxygen <=> Iminoaspartate + Hydrogen peroxide (R00481, EC 1.4.3.16). Catalysed by L-aspartate oxidase: nadB (PSF113_1412).
2. Iminoaspartate <=> Quinolinate. Quinolinate + 2 H2O + Orthophosphate <=> Iminoaspartate + Glycerone phosphate (R04292, EC 2.5.1.72). Catalysed by quinolinate synthase: nadA (PSF113_4598).
3. Quinolinate <=> Nicotinate D-ribonucleotide. Nicotinate D-ribonucleotide + Diphosphate + CO2 <=> Quinolinate + 5-Phospho-alpha-D-ribose 1-diphosphate (R03348, EC 2.4.2.19). Catalysed by nicotinate-nucleotide pyrophosphorylase (carboxylating): nadC (PSF113_0878).
4. Nicotinate D-ribonucleotide <=> Deamino-NAD+. ATP + Nicotinate D-ribonucleotide <=> Diphosphate + Deamino-NAD+ (R03005, EC 2.7.7.18). Catalysed by nicotinate-nucleotide adenylyltransferase: nadD (PSF113_5161).
5. Deamino-NAD+ <=> NAD+. ATP + Deamino-NAD+ + Ammonia <=> AMP + Diphosphate + NAD+ (R00189, EC 6.3.1.5). Catalysed by NAD+ synthase: PSF113_0588.

[Pantothenate biosynthesis, valine/L-aspartate => pantothenate (module M00119, complete in this genome)]
1. L-Valine <=> 3-Methyl-2-oxobutanoic acid. Reaction R01214 (PSF113_2342), as in step 5 of module M00019.
2. 3-Methyl-2-oxobutanoic acid <=> 2-Dehydropantoate. 5,10-Methylenetetrahydrofolate + 3-Methyl-2-oxobutanoic acid + H2O <=> Tetrahydrofolate + 2-Dehydropantoate (R01226, EC 2.1.2.11). Catalysed by 3-methyl-2-oxobutanoate hydroxymethyltransferase: panB (PSF113_4994).
3. 2-Dehydropantoate <=> (R)-Pantoate. (R)-Pantoate + NADP+ <=> 2-Dehydropantoate + NADPH + H+ (R02472, EC 1.1.1.169). Catalysed by 2-dehydropantoate 2-reductase: PSF113_1689, PSF113_4630.
4. New starting compound: L-Aspartate <=> beta-Alanine. L-Aspartate <=> beta-Alanine + CO2 (R00489, EC 4.1.1.11). Catalysed by aspartate 1-decarboxylase: panD (PSF113_4996).
5. (R)-Pantoate + beta-Alanine <=> Pantothenate. ATP + (R)-Pantoate + beta-Alanine <=> AMP + Diphosphate + Pantothenate (R02473, EC 6.3.2.1). Catalysed by pantoate--beta-alanine ligase: PSF113_3414, panC (PSF113_4995).

[Biotin biosynthesis, pimeloyl-ACP/CoA => biotin (module M00123, complete in this genome)]
1. Pimeloyl-[acyl-carrier protein] <=> 8-Amino-7-oxononanoate. Pimeloyl-[acyl-carrier protein] + L-Alanine <=> 8-Amino-7-oxononanoate + Acyl-carrier protein + CO2 (R10124, EC 2.3.1.47). Catalysed by 8-amino-7-oxononanoate synthase: bioF (PSF113_5398).
2. New starting compound: Pimeloyl-CoA <=> 8-Amino-7-oxononanoate. Pimeloyl-CoA + L-Alanine <=> 8-Amino-7-oxononanoate + CoA + CO2 (R03210, EC 2.3.1.47). Catalysed by 8-amino-7-oxononanoate synthase: bioF.
3. 8-Amino-7-oxononanoate <=> 7,8-Diaminononanoate. S-Adenosyl-L-methionine + 8-Amino-7-oxononanoate <=> S-Adenosyl-4-methylthio-2-oxobutanoate + 7,8-Diaminononanoate (R03231, EC 2.6.1.62). Catalysed by adenosylmethionine---8-amino-7-oxononanoate aminotransferase: bioA (PSF113_5509).
4. 7,8-Diaminononanoate <=> Dethiobiotin. ATP + 7,8-Diaminononanoate + CO2 <=> ADP + Orthophosphate + Dethiobiotin (R03182, EC 6.3.3.3). Catalysed by dethiobiotin synthetase: bioD (PSF113_5395).
5. Dethiobiotin <=> Biotin. Dethiobiotin + Sulfur donor + 2 S-Adenosyl-L-methionine + 2 e- + 2 H+ <=> Biotin + 2 L-Methionine + 2 5'-Deoxyadenosine (R01078, EC 2.8.1.6). Catalysed by biotin synthase: bioB (PSF113_5399).

[Homoprotocatechuate degradation, homoprotocatechuate => 2-oxohept-3-enedioate (module M00533, complete in this genome)]
1. 3,4-Dihydroxyphenylacetate <=> 2-Hydroxy-5-carboxymethylmuconate semialdehyde. 3,4-Dihydroxyphenylacetate + Oxygen <=> 2-Hydroxy-5-carboxymethylmuconate semialdehyde (R03303, EC 1.13.11.15). Catalysed by 3,4-dihydroxyphenylacetate 2,3-dioxygenase: PSF113_2548.
2. 2-Hydroxy-5-carboxymethylmuconate semialdehyde <=> 5-Carboxymethyl-2-hydroxymuconate. 2-Hydroxy-5-carboxymethylmuconate semialdehyde + NAD+ + H2O <=> 5-Carboxymethyl-2-hydroxymuconate + NADH + H+ (R04418, EC 1.2.1.60). Catalysed by 5-carboxymethyl-2-hydroxymuconic-semialdehyde dehydrogenase: hpcC (PSF113_2549).
3. 5-Carboxymethyl-2-hydroxymuconate <=> 5-Carboxy-2-oxohept-3-enedioate (R04379, EC 5.3.3.10). Catalysed by 5-carboxymethyl-2-hydroxymuconate isomerase: PSF113_1440, PSF113_2547.
4. 5-Carboxy-2-oxohept-3-enedioate <=> 2-Hydroxyhepta-2,4-dienedioate. 5-Carboxy-2-oxohept-3-enedioate <=> 2-Hydroxyhepta-2,4-dienedioate + CO2 (R04380, EC 4.1.1.68). Catalysed by 5-oxopent-3-ene-1,2,5-tricarboxylate decarboxylase / 2-hydroxyhepta-2,4-diene-1,7-dioate isomerase: PSF113_2550, PSF113_2551.
5. 2-Hydroxyhepta-2,4-dienedioate <=> 2-Oxohept-3-enedioate. 2-Oxohept-3-enedioate <=> 2-Hydroxyhepta-2,4-dienedioate (R04134, EC 5.3.3.-). Catalysed by 5-oxopent-3-ene-1,2,5-tricarboxylate decarboxylase / 2-hydroxyhepta-2,4-diene-1,7-dioate isomerase: PSF113_2550, PSF113_2551.

[Galactonate degradation, De Ley-Doudoroff pathway, galactonate => glycerate-3P (module M00552, complete in this genome)]
1. D-Galactonate <=> 2-Dehydro-3-deoxy-D-galactonate. D-Galactonate <=> 2-Dehydro-3-deoxy-D-galactonate + H2O (R03033, EC 4.2.1.6). Catalysed by galactonate dehydratase: PSF113_4122.
2. 2-Dehydro-3-deoxy-D-galactonate <=> 2-Dehydro-3-deoxy-6-phospho-D-galactonate. ATP + 2-Dehydro-3-deoxy-D-galactonate <=> ADP + 2-Dehydro-3-deoxy-6-phospho-D-galactonate (R03387, EC 2.7.1.58). Catalysed by 2-dehydro-3-deoxygalactonokinase: PSF113_4124.
3. 2-Dehydro-3-deoxy-6-phospho-D-galactonate <=> D-Glyceraldehyde 3-phosphate. 2-Dehydro-3-deoxy-6-phospho-D-galactonate <=> Pyruvate + D-Glyceraldehyde 3-phosphate (R01064, EC 4.1.2.21). Catalysed by 2-dehydro-3-deoxyphosphogalactonate aldolase: PSF113_4123.
4. D-Glyceraldehyde 3-phosphate <=> 3-Phospho-D-glyceroyl phosphate. Reaction R01061 (PSF113_1277, PSF113_3974), as in step 5 of module M00003.
5. 3-Phospho-D-glyceroyl phosphate <=> 3-Phospho-D-glycerate. Reaction R01512 (pgk), as in step 4 of module M00003.

[Arginine succinyltransferase pathway, arginine => glutamate (module M00879, complete in this genome)]
1. L-Arginine <=> N2-Succinyl-L-arginine. Succinyl-CoA + L-Arginine <=> CoA + N2-Succinyl-L-arginine (R00832, EC 2.3.1.109). Catalysed by arginine N-succinyltransferase: PSF113_3873, PSF113_3874, aruG (PSF113_4487), PSF113_4488.
2. N2-Succinyl-L-arginine <=> N2-Succinyl-L-ornithine. N2-Succinyl-L-arginine + 2 H2O <=> N2-Succinyl-L-ornithine + CO2 + 2 Ammonia (R04189, EC 3.5.3.23). Catalysed by succinylarginine dihydrolase: PSF113_4485.
3. N2-Succinyl-L-ornithine <=> N-Succinyl-L-glutamate 5-semialdehyde. N2-Succinyl-L-ornithine + 2-Oxoglutarate <=> N-Succinyl-L-glutamate 5-semialdehyde + L-Glutamate (R04217, EC 2.6.1.81). Catalysed by succinylornithine aminotransferase: PSF113_4489.
4. N-Succinyl-L-glutamate 5-semialdehyde <=> N-Succinyl-L-glutamate. N-Succinyl-L-glutamate 5-semialdehyde + NAD+ + H2O <=> N-Succinyl-L-glutamate + NADH + H+ (R05049, EC 1.2.1.71). Catalysed by succinylglutamic semialdehyde dehydrogenase: PSF113_4486.
5. N-Succinyl-L-glutamate <=> L-Glutamate. N-Succinyl-L-glutamate + H2O <=> L-Glutamate + Succinate (R00411, EC 3.5.1.96). Catalysed by succinylglutamate desuccinylase: PSF113_4483.

[Molybdenum cofactor biosynthesis, GTP => molybdenum cofactor (module M00880, complete in this genome)]
1. GTP <=> (8S)-3',8-Cyclo-7,8-dihydroguanosine 5'-triphosphate. GTP + S-Adenosyl-L-methionine + Reduced acceptor <=> (8S)-3',8-Cyclo-7,8-dihydroguanosine 5'-triphosphate + 5'-Deoxyadenosine + L-Methionine + Acceptor (R09394, EC 4.1.99.22). Catalysed by GTP 3',8-cyclase: moaA (PSF113_3784), moaA2 (PSF113_4137).
2. (8S)-3',8-Cyclo-7,8-dihydroguanosine 5'-triphosphate <=> Precursor Z. (8S)-3',8-Cyclo-7,8-dihydroguanosine 5'-triphosphate + H2O <=> Precursor Z + Diphosphate (R11372, EC 4.6.1.17). Catalysed by cyclic pyranopterin monophosphate synthase: moaC (PSF113_4748).
3. Precursor Z <=> Molybdopterin. Precursor Z + 2 Thiocarboxy-[sulfur-carrier protein] <=> Molybdopterin + 2 Sulfur-carrier protein (R09395, EC 2.8.1.12). Catalysed by molybdopterin synthase catalytic subunit: moaE (PSF113_4746).
4. Molybdopterin <=> Adenylated molybdopterin. ATP + Molybdopterin <=> Diphosphate + Adenylated molybdopterin (R09726, EC 2.7.7.75). Catalysed by molybdopterin adenylyltransferase: moaB2 (PSF113_1731), moaB (PSF113_3768).
5. Adenylated molybdopterin <=> Molybdoenzyme molybdenum cofactor. Adenylated molybdopterin + Molybdate <=> Molybdoenzyme molybdenum cofactor + AMP + H2O (R09735, EC 2.10.1.1). Catalysed by molybdopterin molybdotransferase: moeA (PSF113_1732), moeA2 (PSF113_3769).

[GDP-D-Rha4N biosynthesis, Fru-6P => GDP-D-Rha4N (module M01006, complete in this genome)]
1. D-Fructose 6-phosphate <=> D-Mannose 6-phosphate. D-Mannose 6-phosphate <=> D-Fructose 6-phosphate (R00772, EC 5.3.1.8). Catalysed by mannose-1-phosphate guanylyltransferase / mannose-6-phosphate isomerase: PSF113_4763, wbpW (PSF113_5887).
2. D-Mannose 6-phosphate <=> D-Mannose 1-phosphate (R01818, EC 5.4.2.8). Catalysed by phosphomannomutase / phosphoglucomutase: algC (PSF113_5762).
3. D-Mannose 1-phosphate <=> GDP-mannose. GTP + D-Mannose 1-phosphate <=> Diphosphate + GDP-mannose (R00885, EC 2.7.7.13). Catalysed by mannose-1-phosphate guanylyltransferase / mannose-6-phosphate isomerase: PSF113_4763, wbpW.
4. GDP-mannose <=> GDP-4-dehydro-6-deoxy-D-mannose. GDP-mannose <=> GDP-4-dehydro-6-deoxy-D-mannose + H2O (R00888, EC 4.2.1.47). Catalysed by GDPmannose 4,6-dehydratase: gmd (PSF113_5886).
5. GDP-4-dehydro-6-deoxy-D-mannose <=> GDP-4-amino-4,6-dideoxy-alpha-D-mannose. GDP-4-amino-4,6-dideoxy-alpha-D-mannose + 2-Oxoglutarate <=> GDP-4-dehydro-6-deoxy-D-mannose + L-Glutamate (R10460, EC 2.6.1.102). Catalysed by perosamine synthetase: PSF113_2442.

[Adenine ribonucleotide biosynthesis, IMP => ADP,ATP (module M00049, complete in this genome)]
1. IMP <=> N6-(1,2-Dicarboxyethyl)-AMP. GTP + IMP + L-Aspartate <=> GDP + Orthophosphate + N6-(1,2-Dicarboxyethyl)-AMP (R01135, EC 6.3.4.4). Catalysed by adenylosuccinate synthase: purA (PSF113_0568).
2. N6-(1,2-Dicarboxyethyl)-AMP <=> AMP. N6-(1,2-Dicarboxyethyl)-AMP <=> Fumarate + AMP (R01083, EC 4.3.2.2). Catalysed by adenylosuccinate lyase: purB.
3. AMP <=> ADP. ATP + AMP <=> 2 ADP (R00127, EC 2.7.4.3). Catalysed by adenylate kinase: PSF113_1102.
4. ADP <=> ATP. ATP + NDP <=> ADP + Nucleoside triphosphate (R00331, EC 2.7.4.6). Catalysed by nucleoside-diphosphate kinase: PSF113_1019.

[CMP-KDO biosynthesis, ribulose-5P => CMP-KDO (module M00063, complete in this genome)]
1. D-Ribulose 5-phosphate <=> D-Arabinose 5-phosphate. D-Arabinose 5-phosphate <=> D-Ribulose 5-phosphate (R01530, EC 5.3.1.13). Catalysed by arabinose-5-phosphate isomerase: PSF113_0947.
2. D-Arabinose 5-phosphate <=> 3-Deoxy-D-manno-octulosonate 8-phosphate. 3-Deoxy-D-manno-octulosonate 8-phosphate + Orthophosphate <=> Phosphoenolpyruvate + D-Arabinose 5-phosphate + H2O (R03254, EC 2.5.1.55). Catalysed by 2-dehydro-3-deoxyphosphooctonate aldolase (KDO 8-P synthase): kdsA (PSF113_1152).
3. 3-Deoxy-D-manno-octulosonate 8-phosphate <=> 3-Deoxy-D-manno-octulosonate. 3-Deoxy-D-manno-octulosonate 8-phosphate + H2O <=> 3-Deoxy-D-manno-octulosonate + Orthophosphate (R03350, EC 3.1.3.45). Catalysed by 3-deoxy-D-manno-octulosonate 8-phosphate phosphatase (KDO 8-P phosphatase): PSF113_0946.
4. 3-Deoxy-D-manno-octulosonate <=> CMP-3-deoxy-D-manno-octulosonate. CTP + 3-Deoxy-D-manno-octulosonate <=> Diphosphate + CMP-3-deoxy-D-manno-octulosonate (R03351, EC 2.7.7.38). Catalysed by 3-deoxy-manno-octulosonate cytidylyltransferase (CMP-KDO synthetase): PSF113_4163.

[Entner-Doudoroff pathway, glucose-6P => glyceraldehyde-3P + pyruvate (module M00008, complete in this genome)]
1. beta-D-Glucose 6-phosphate <=> D-Glucono-1,5-lactone 6-phosphate. Reaction R02736 (PSF113_1290, PSF113_2674), as in step 1 of module M00004.
2. D-Glucono-1,5-lactone 6-phosphate <=> 6-Phospho-D-gluconate. Reaction R02035 (PSF113_1291, pggL), as in step 2 of module M00004.
3. 6-Phospho-D-gluconate <=> 2-Dehydro-3-deoxy-6-phospho-D-gluconate. 6-Phospho-D-gluconate <=> 2-Dehydro-3-deoxy-6-phospho-D-gluconate + H2O (R02036, EC 4.2.1.12). Catalysed by phosphogluconate dehydratase: PSF113_1278.
4. 2-Dehydro-3-deoxy-6-phospho-D-gluconate <=> D-Glyceraldehyde 3-phosphate + Pyruvate (R05605, EC 4.1.2.14). Catalysed by 2-dehydro-3-deoxyphosphogluconate aldolase / (4S)-4-hydroxy-2-oxoglutarate aldolase: PSF113_1292.

[Assimilatory sulfate reduction, sulfate => H2S (module M00176, complete in this genome)]
1. Sulfate <=> Adenylyl sulfate. ATP + Sulfate <=> Diphosphate + Adenylyl sulfate (R00529, EC 2.7.7.4). Catalysed by bifunctional enzyme CysN/CysC: cysN (PSF113_4892); sulfate adenylyltransferase subunit 2: cysD (PSF113_4893).
2. Adenylyl sulfate <=> 3'-Phosphoadenylyl sulfate. ATP + Adenylyl sulfate <=> ADP + 3'-Phosphoadenylyl sulfate (R00509, EC 2.7.1.25). Catalysed by adenylylsulfate kinase: PSF113_0522; bifunctional enzyme CysN/CysC: cysN.
3. 3'-Phosphoadenylyl sulfate <=> Sulfite. Thioredoxin + 3'-Phosphoadenylyl sulfate <=> Thioredoxin disulfide + Sulfite + Adenosine 3',5'-bisphosphate (R02021, EC 1.8.4.8). Catalysed by phosphoadenosine phosphosulfate reductase: cysH (PSF113_4063).
4. Sulfite <=> Hydrogen sulfide. Hydrogen sulfide + 3 NADP+ + 3 H2O <=> Sulfite + 3 NADPH + 3 H+ (R00858, EC 1.8.1.2). Catalysed by sulfite reductase (NADPH) flavoprotein alpha-component: PSF113_0889, PSF113_3115; sulfite reductase (NADPH) hemoprotein beta-component: PSF113_3242.

[Glycine cleavage system (module M00621, complete in this genome)]
1. Glycine + Lipoylprotein <=> [Protein]-S8-aminomethyldihydrolipoyllysine + CO2 (R03425, EC 1.4.4.2). Catalysed by glycine cleavage system P protein (glycine dehydrogenase): PSF113_4593.
2. [Protein]-S8-aminomethyldihydrolipoyllysine + Tetrahydrofolate <=> Dihydrolipoylprotein + 5,10-Methylenetetrahydrofolate + Ammonia (R04125, EC 2.1.2.10). Catalysed by glycine cleavage system T protein (aminomethyltransferase): PSF113_4595, gcvT (PSF113_5655).
3. Dihydrolipoylprotein <=> Lipoylprotein. Dihydrolipoylprotein + NAD+ <=> Lipoylprotein + NADH + H+ (R03815, EC 1.8.1.4). Catalysed by dihydrolipoyl dehydrogenase: PSF113_2343, PSF113_4238, lpd3.
4. From the substrate of step 2: Glycine + Tetrahydrofolate <=> Ammonia + 5,10-Methylenetetrahydrofolate. Glycine + Tetrahydrofolate + NAD+ <=> 5,10-Methylenetetrahydrofolate + Ammonia + CO2 + NADH + H+ (R01221, EC 1.4.1.27). Catalysed by glycine cleavage system P protein (glycine dehydrogenase): PSF113_4593; dihydrolipoyl dehydrogenase: PSF113_2343, PSF113_4238, lpd3; glycine cleavage system T protein (aminomethyltransferase): PSF113_4595, gcvT; glycine cleavage system H protein: PSF113_4592, gcvH (PSF113_5654).
